AGORA2 Escherichia coli O104 H4 str 2009EL 2071: NAD metabolism
Organism: Escherichia coli O104 H4 str 2009EL 2071
20 reactions and 27 genes.

- L-aspartate + H2O + O2 → Hydrogen peroxide + Ammonium + Oxaloacetate in the cytosol. L-aspartate oxidase (EC 1.4.3.16), encoded by WP_001094498.1 or O3O_RS06730.
- L-aspartate + Fumarate → H+ + Iminoaspartate + Succinate in the cytosol. L-aspartate oxidase (EC 1.4.3.16), no gene assigned.
- Dihydroxyacetone phosphate + Iminoaspartate → 2 H2O + phosphate + quinolinate(2-) in the cytosol. quinolinate synthase (EC 4.1.99.-), encoded by 1133853.3.3789.peg.
- 2 H+ + 5-Phospho-alpha-D-ribose 1-diphosphate + quinolinate(2-) → CO2 + Nicotinate D-ribonucleotide + Diphosphate in the cytosol. Nicotinate-Nucleotide Diphosphorylase (Carboxylating) (EC 2.4.2.19), encoded by 1133853.3.4428.peg.
- ATP + H+ + Nicotinate D-ribonucleotide → Deamino-NAD+ + Diphosphate in the cytosol. Nicotinate-Nucleotide Adenylyltransferase (EC 2.7.7.1, 2.7.7.18), encoded by 1133853.3.3892.peg.
- ATP + Deamino-NAD+ + Ammonium → AMP + H+ + NAD+ + Diphosphate in the cytosol. NAD synthase (nh3) (EC 6.3.1.5, 6.3.5.1), encoded by 1133853.3.2337.peg.
- ATP + Deamino-NAD+ + L-glutamine + H2O → AMP + L-glutamate + H+ + NAD+ + Diphosphate in the cytosol. NAD Synthase (Glutamine-Hydrolysing) (EC 6.3.5.1), encoded by WP_000970109.1.
- 5,6-Dimethylbenzimidazole + Nicotinate D-ribonucleotide → N1-(5-Phospho-alpha-D-ribosyl)-5,6-dimethylbenzimidazole + H+ + Nicotinate in the cytosol. Nicotinate-nucleotide dimethylbenzimidazole phosphoribosyltransferase (EC 2.4.2.21), encoded by O3O_RS09940 or WP_001193802.1.
- H+ + Nicotinate + 5-Phospho-alpha-D-ribose 1-diphosphate → Nicotinate D-ribonucleotide + Diphosphate in the cytosol. NAPRTase (EC 2.4.2.11), encoded by O3O_RS17715 or WP_001297200.1.
- H2O + Nicotinate D-ribonucleotide → Nicotinate D-ribonucleoside + phosphate in the cytosol. Nicotinate D-Ribonucleotide Phosphohydrolase (EC 3.1.3.-, 3.1.3.5), encoded by O3O_RS20260.
- H+ + Nicotinate + alpha-D-Ribose 1-phosphate ⇌ Nicotinate D-ribonucleoside + phosphate in the cytosol. nucleotide phosphatase (EC 2.4.2.1), encoded by O3O_RS22815 or (WP_000224877.1 or WP_000084573.1).
- L-aspartate + O2 → Hydrogen peroxide + H+ + Iminoaspartate in the cytosol. L-aspartate oxidase (EC 1.4.3.16), encoded by 1133853.3.1364.peg.
- ATP + NAD+ → ADP + H+ + NADP+ in the cytosol. NAD Kinase (EC 2.7.1.23), encoded by O3O_RS06520.
- dTTP + NAD+ → dTDP + H+ + NADP+ in the cytosol. NAD kinase (dTTP) (EC 2.7.1.23), encoded by O3O_RS06520.
- H2O + NADP+ → NAD+ + phosphate in the cytosol. NADP phosphatase (EC 3.1.3.-, 3.1.3.1, 3.1.3.2), encoded by WP_001299673.1.
- ATP + H+ + NMN → NAD+ + Diphosphate in the cytosol. nicotinamide-nucleotide adenylyltransferase (EC 2.7.7.1, 2.7.7.18), encoded by O3O_RS22785 or O3O_RS19555.
- ADP + H+ + NMN → ATP + N-Ribosylnicotinamide in the cytosol. NMN phosphatase (EC 3.1.3.2), encoded by O3O_RS22785 or O3O_RS22595.
- phosphate + N-Ribosylnicotinamide ⇌ H+ + Nicotinamide + alpha-D-Ribose 1-phosphate in the cytosol. Purine-Nucleoside Phosphorylase (EC 2.4.2.-, 2.4.2.1), encoded by O3O_RS22815 or (WP_000224877.1 or WP_000084573.1).
- H2O + Nicotinamide → Nicotinate + Ammonium in the cytosol. nicotinamidase (EC 3.5.1.19), encoded by O3O_RS11545.
- NAD+ + NADPH ⇌ NADH + NADP+ in the cytosol. NAD(P) transhydrogenase (B-specific) (EC 1.6.1.1), encoded by (WP_001120810.1 or O3O_RS25420) or O3O_RS12675 or (O3O_RS12680 or WP_000014036.1).

Genes: WP_001094498.1, O3O_RS06730, 1133853.3.1364.peg, O3O_RS06520, WP_001299673.1, 1133853.3.2337.peg, WP_000970109.1, O3O_RS17715, WP_001297200.1, O3O_RS22785, O3O_RS19555, O3O_RS22595, O3O_RS11545, 1133853.3.3892.peg, O3O_RS09940, WP_001193802.1, 1133853.3.4428.peg, O3O_RS22815, WP_000224877.1, WP_000084573.1, O3O_RS20260, 1133853.3.3789.peg, WP_001120810.1, O3O_RS25420, O3O_RS12675, O3O_RS12680, WP_000014036.1